Thiamine metabolism - Pseudomonas sp. KU43P
KEGG pathway pskp00730
Organism: Pseudomonas sp. KU43P (Prokaryotes > Bacteria > other Gammaproteobacteria > Pseudomonas)
Projected from a reference pathway through KEGG orthologs, so not all of it need apply to this organism.
Only part of this genome's gene assignments is listed here.
Class: Metabolism > Metabolism of cofactors and vitamins

[Thiamine biosynthesis, prokaryotes, AIR (+ DXP/tyrosine) => TMP/TPP (module M00127, partly present)]
Step 1: Sulfur-carrier protein => Adenylyl-[sulfur-carrier protein]. Reaction R07459.
Step 2: Adenylyl-[sulfur-carrier protein] => Thiocarboxy-[sulfur-carrier protein]. [Enzyme]-S-sulfanylcysteine + Adenylyl-[sulfur-carrier protein] + Reduced acceptor <=> AMP + Thiocarboxy-[sulfur-carrier protein] + [Enzyme]-cysteine + Acceptor (R07461, EC 2.8.1.4). Catalysed by tRNA uracil 4-sulfurtransferase: thiI (KU43P_03540).
Step 3: New starting compound: L-Tyrosine => Iminoglycine. Reaction R10246.
Step 4: 1-Deoxy-D-xylulose 5-phosphate + Iminoglycine + Thiocarboxy-[sulfur-carrier protein] => 2-[(2R,5Z)-2-Carboxy-4-methylthiazol-5(2H)-ylidene]ethyl phosphate. 1-Deoxy-D-xylulose 5-phosphate + Iminoglycine + Thiocarboxy-[sulfur-carrier protein] <=> 2-[(2R,5Z)-2-Carboxy-4-methylthiazol-5(2H)-ylidene]ethyl phosphate + Sulfur-carrier protein + 2 H2O (R10247, EC 2.8.1.10). Catalysed by thiazole synthase: thiG (KU43P_02810).
Step 5: 2-[(2R,5Z)-2-Carboxy-4-methylthiazol-5(2H)-ylidene]ethyl phosphate => 2-(2-Carboxy-4-methylthiazol-5-yl)ethyl phosphate. Reaction R09977.
Step 6: New starting compound: Aminoimidazole ribotide => 4-Amino-2-methyl-5-(phosphooxymethyl)pyrimidine. Aminoimidazole ribotide + S-Adenosyl-L-methionine <=> 4-Amino-2-methyl-5-(phosphooxymethyl)pyrimidine + 5'-Deoxyadenosine + L-Methionine + Formate + CO (R03472, EC 4.1.99.17). Catalysed by phosphomethylpyrimidine synthase: thiC (KU43P_04860).
Step 7: 4-Amino-2-methyl-5-(phosphooxymethyl)pyrimidine => 4-Amino-5-hydroxymethyl-2-methylpyrimidine diphosphate. Reaction R04509.
Step 8: 4-Amino-5-hydroxymethyl-2-methylpyrimidine diphosphate + 2-(2-Carboxy-4-methylthiazol-5-yl)ethyl phosphate => Thiamin monophosphate. 4-Amino-5-hydroxymethyl-2-methylpyrimidine diphosphate + 2-(2-Carboxy-4-methylthiazol-5-yl)ethyl phosphate <=> Thiamin monophosphate + Diphosphate + CO2 (R10712, EC 2.5.1.3). Catalysed by thiamine-phosphate pyrophosphorylase: thiE (KU43P_47010).
Step 9: Thiamin monophosphate => Thiamin diphosphate. ATP + Thiamin monophosphate <=> ADP + Thiamin diphosphate (R00617, EC 2.7.4.16). Catalysed by thiamine-monophosphate kinase: thiL (KU43P_47650).

[Further reactions]
* Thiamin monophosphate => Thiamine. Thiamin monophosphate + H2O <=> Thiamine + Orthophosphate (R02135, EC 3.1.3.100). Catalysed by ribosome biogenesis GTPase / thiamine phosphate phosphatase: rsgA (KU43P_05060).
* 4-Amino-5-hydroxymethyl-2-methylpyrimidine diphosphate + 4-Methyl-5-(2-phosphooxyethyl)thiazole => Thiamin monophosphate. 4-Amino-5-hydroxymethyl-2-methylpyrimidine diphosphate + 4-Methyl-5-(2-phosphooxyethyl)thiazole <=> Diphosphate + Thiamin monophosphate (R03223, EC 2.5.1.3). Catalysed by thiamine-phosphate pyrophosphorylase: thiE.
* Thiamin diphosphate => Thiamin monophosphate. Thiamin diphosphate + H2O <=> Thiamin monophosphate + Orthophosphate (R00615, EC 3.6.1.-). Catalysed by ribosome biogenesis GTPase / thiamine phosphate phosphatase: rsgA.
* Thiamine => 4-Amino-5-hydroxymethyl-2-methylpyrimidine + 5-(2-Hydroxyethyl)-4-methylthiazole. Thiamine + H2O <=> 4-Amino-5-hydroxymethyl-2-methylpyrimidine + 5-(2-Hydroxyethyl)-4-methylthiazole + H+ (R02133, EC 3.5.99.2). Catalysed by thiaminase (transcriptional activator TenA): KU43P_26360.
* 4-Amino-5-aminomethyl-2-methylpyrimidine => 4-Amino-5-hydroxymethyl-2-methylpyrimidine. 4-Amino-5-aminomethyl-2-methylpyrimidine + H2O <=> 4-Amino-5-hydroxymethyl-2-methylpyrimidine + Ammonia (R09993, EC 3.5.99.2). Catalysed by thiaminase (transcriptional activator TenA): KU43P_26360.
* D-Glyceraldehyde 3-phosphate + Pyruvate => 1-Deoxy-D-xylulose 5-phosphate. Pyruvate + D-Glyceraldehyde 3-phosphate <=> 1-Deoxy-D-xylulose 5-phosphate + CO2 (R05636, EC 2.2.1.7). Catalysed by 1-deoxy-D-xylulose-5-phosphate synthase: dxs (KU43P_47580).
